Path2Models BMID000000140619: Fatty acid elongation
Organism: Bacillus cereus F837/76
14 reactions and 11 genes.
The model assigns no subsystems; reactions are grouped by the KEGG pathway of their KEGG reaction, so a group may be only a fragment of its pathway. Arrows are two-way because the pipeline did not curate directions.

reaction | equation | compartment | EC | gene rule | PMID
butanoyl-CoA:acetyl-CoA C-butanoyltransferase | CoA + 3-oxohexanoyl-CoA <=> acetyl-CoA(4-) + butanoyl-CoA | intracellular | 2.3.1.155, 2.3.1.16, 2.3.1.9 | bcf_17995 or bcf_20010 or bcf_26830 | -
(S)-hydroxyhexanoyl-CoA:NAD+ oxidoreductase | H(+) + NADH(2-) + 3-oxohexanoyl-CoA <=> (S)-3-hydroxyhexanoyl-CoA + NAD(+) | intracellular | 1.1.1.211, 1.1.1.35 | bcf_25130 | -
(S)-Hydroxyhexanoyl-CoA hydro-lyase | H2O + trans-hex-2-enoyl-CoA <=> (S)-3-hydroxyhexanoyl-CoA | intracellular | 4.2.1.-, 4.2.1.17, 4.2.1.74 | bcf_22640 | -
(S)-hydroxyoctanoyl-CoA:NAD+ oxidoreductase | H(+) + NADH(2-) + 3-oxooctanoyl-CoA <=> (S)-3-hydroxyoctanoyl-CoA + NAD(+) | intracellular | 1.1.1.211, 1.1.1.35 | bcf_25130 | -
(S)-Hydroxyoctanoyl-CoA hydro-lyase | H2O + trans-oct-2-enoyl-CoA <=> (S)-3-hydroxyoctanoyl-CoA | intracellular | 4.2.1.17, 4.2.1.74 | bcf_22640 | -
(S)-hydroxydecanoyl-CoA:NAD+ oxidoreductase | H(+) + NADH(2-) + 3-oxodecanoyl-CoA <=> (S)-3-hydroxydecanoyl-CoA + NAD(+) | intracellular | 1.1.1.211, 1.1.1.35 | bcf_25130 | -
(S)-Hydroxydecanoyl-CoA hydro-lyase | H2O + trans-dec-2-enoyl-CoA <=> (S)-3-hydroxydecanoyl-CoA | intracellular | 4.2.1.17, 4.2.1.74 | bcf_22640 or MetaCyc_GHGC_2897_MONOMER or MetaCyc_GHGC_3476_MONOMER or MetaCyc_GHGC_4528_MONOMER or MetaCyc_GHGC_5026_MONOMER | -
(S)-3-hydroxydodecanoyl-CoA:NAD+ oxidoreductase | H(+) + NADH(2-) + 3-oxolauroyl-CoA <=> (S)-3-hydroxylauroyl-CoA + NAD(+) | intracellular | 1.1.1.211, 1.1.1.35 | bcf_25130 | -
(S)-3-Hydroxydodecanoyl-CoA hydro-lyase | H2O + trans-dodec-2-enoyl-CoA(4-) <=> (S)-3-hydroxylauroyl-CoA | intracellular | 4.2.1.17, 4.2.1.74 | bcf_22640 | -
(S)-3-Hydroxytetradecanoyl-CoA:NAD+ oxidoreductase | H(+) + NADH(2-) + 3-oxotetradecanoyl-CoA <=> (S)-3-hydroxytetradecanoyl-CoA + NAD(+) | intracellular | 1.1.1.211, 1.1.1.35 | bcf_25130 | -
(S)-3-Hydroxytetradecanoyl-CoA hydro-lyase | H2O + trans-tetradec-2-enoyl-CoA <=> (S)-3-hydroxytetradecanoyl-CoA | intracellular | 4.2.1.17, 4.2.1.74 | bcf_22640 | -
(S)-3-Hydroxyhexadecanoyl-CoA:NAD+ oxidoreductase | H(+) + NADH(2-) + 3-oxopalmitoyl-CoA(4-) <=> NAD(+) + (S)-3-hydroxypalmitoyl-CoA | intracellular | 1.1.1.211, 1.1.1.35 | bcf_25130 | -
(S)-3-Hydroxyhexadecanoyl-CoA hydro-lyase | H2O + (E)-hexadec-2-enoyl-CoA <=> (S)-3-hydroxypalmitoyl-CoA | intracellular | 4.2.1.17, 4.2.1.74 | bcf_22640 | -
Palmitoyl-CoA hydrolase | H2O + palmitoyl-CoA <=> H(+) + palmitate + CoA | intracellular | 3.1.2.2, 3.1.2.22 | bcf_05510 or bcf_22650 | -